bin_024 (David-Lee86/min-com-choc), a genome-scale metabolic model of an organism or community that the file does not name: subsystems with one or two reactions

1. D-arabinitol:NAD 4-oxidoreductase
   D-arabinitol + NAD+ -> D-xylulose + NADH + H+  (cytosol)
2. ATP:D-xylulose 5-phosphotransferase
   D-xylulose + ATP -> H+ + D-xylulose 5-phosphate + ADP  (cytosol)
   Genes: bin_024_contig17_8120_9580_+
Subsystem: D-arabitol degradation

1. D-Xylose ketol-isomerase
   α-D-xylopyranose <-> α-D-xylulofuranose  (cytosol)
2. ATP:D-xylulose 5-phosphotransferase
   D-xylulose + ATP -> H+ + D-xylulose 5-phosphate + ADP  (cytosol)
   Genes: bin_024_contig17_8120_9580_+
Subsystem: D-xylose degradation I

1. di-trans,poly-cis-Decaprenyl-diphosphate:isopentenyl-diphosphate
   (2E,6E)-farnesyl diphosphate + 8 3-methylbut-3-en-1-yl diphosphate -> di-trans,octa-cis-undecaprenyl diphosphate + 8 diphosphate  (cytosol)
2. Undecaprenyl-diphosphate phosphohydrolase
   di-trans,octa-cis-undecaprenyl diphosphate + H2O -> H+ + di-trans,octa-cis-undecaprenyl phosphate + phosphate  (cytosol)
   Genes: (bin_024_contig18_4614_4916_+) or (bin_024_contig18_4075_4458_+)
Subsystem: di-trans,poly-cis-undecaprenyl phosphate biosynthesis

1. Acetate:CoA ligase (AMP-forming)
   CoA + acetate + ATP <-> acetyl-CoA + diphosphate + AMP  (cytosol)
   Genes: bin_024_contig7_10812_12710_+
Subsystem: acetate conversion to acetyl-CoA

1. Acetate:CoA ligase (AMP-forming)
   CoA + acetate + ATP <-> acetyl-CoA + diphosphate + AMP  (cytosol)
   Genes: bin_024_contig7_10812_12710_+
Subsystem: PWY-8328

1. ATP:L-homoserine O-phosphotransferase
   L-homoserine + ATP -> H+ + O-phospho-L-homoserine + ADP  (cytosol)
   Genes: (bin_024_contig8_2905_3327_+) or (bin_024_contig8_3338_3856_+)
2. O-Phospho-L-homoserine phospho-lyase (adding water)
   O-phospho-L-homoserine + H2O -> phosphate + L-threonine  (cytosol)
Subsystem: L-threonine biosynthesis

1. 6-Phospho-D-gluconate hydro-lyase
   D-gluconate 6-phosphate -> 2-dehydro-3-deoxy-D-gluconate 6-phosphate + H2O  (cytosol)
   Genes: bin_024_contig99_2171_4018_+
2. 2-dehydro-3-deoxy-D-gluconate-6-phosphate
   2-dehydro-3-deoxy-D-gluconate 6-phosphate -> D-glyceraldehyde 3-phosphate + pyruvate  (cytosol)
   Genes: bin_024_contig99_4031_4654_+
Subsystem: Entner-Doudoroff shunt

1. ATP:NAD+ 2'-phosphotransferase
   NAD+ + ATP -> H+ + NADP+ + ADP  (cytosol)
   Genes: (bin_024_contig99_16841_17011_+) or (bin_024_contig99_17023_17298_+)
Subsystem: PWY-8148

1. Glycerol:NAD+ oxidoreductase
   glycerol + NAD+ -> H+ + dihydroxyacetone + NADH  (cytosol)
2. Phosphoenolpyruvate:glycerone phosphotransferase
   phosphoenolpyruvate + dihydroxyacetone -> pyruvate + glycerone phosphate  (cytosol)
   Genes: bin_024_contig81_78662_80209_+
Subsystem: glycerol degradation V

1. L-Glutamate:ammonia ligase (ADP-forming)
   ammonium + L-glutamate + ATP -> H+ + L-glutamine + ADP + phosphate  (cytosol)
   Genes: bin_024_contig98_5351_6733_+
Subsystem: L-glutamine biosynthesis I

1. Ethanol:NAD+ oxidoreductase
   ethanol + NAD+ <-> acetaldehyde + NADH + H+  (cytosol)
   Genes: (bin_024_contig27_32365_33126_-) or (bin_024_contig27_33095_33478_-) or (bin_024_contig15_1968_2510_+) or (bin_024_contig15_1346_2170_+) or (bin_024_contig106_13188_14303_-)
2. Pyruvate carboxy-lyase
   pyruvate + H+ -> acetaldehyde + CO2  (cytosol)
   Genes: bin_024_contig65_199142_200833_+
Subsystem: pyruvate fermentation to ethanol II

1. GLYCPDIESTER-RXN
   a glycerophosphodiester + H2O -> an alcohol + sn-glycerol 3-phosphate + H+  (cytosol)
   Genes: bin_024_contig76_16318_17373_+
2. DL-glycerol 3-phosphate oxidase (misleading)
   an electron-transfer quinone + sn-glycerol 3-phosphate -> an electron-transfer quinol + glycerone phosphate  (cytosol)
   Genes: (bin_024_contig7_49345_49518_-) or (bin_024_contig7_49515_51053_-) or (bin_024_contig7_36448_38028_-)
Subsystem: glycerophosphodiester degradation

1. 3-Oxopropanoate:NAD+ oxidoreductase (decarboxylating,
   3-oxopropanoate + CoA + NAD+ -> acetyl-CoA + CO2 + NADH  (cytosol)
2. L-Alanine:3-oxopropanoate aminotransferase
   3-oxopropanoate + L-alanine <-> β-alanine + pyruvate  (cytosol)
   Genes: (bin_024_contig115_26242_26613_+) or (bin_024_contig115_25304_26245_+)
Subsystem: beta-alanine degradation II

1. L-Glutamate:L-cysteine gamma-ligase (ADP-forming)
   L-glutamate + L-cysteine + ATP -> γ-L-glutamyl-L-cysteine + ADP + phosphate + H+  (cytosol)
   Genes: bin_024_contig71_10850_12226_-
2. gamma-L-Glutamyl-L-cysteine:glycine ligase (ADP-forming)
   glycine + γ-L-glutamyl-L-cysteine + ATP -> glutathione + ADP + phosphate + H+  (cytosol)
   Genes: bin_024_contig96_5690_6667_-
Subsystem: glutathione biosynthesis

1. ADP reductase
   ADP + a reduced thioredoxin -> dADP + an oxidized thioredoxin + H2O  (cytosol)
   Genes: (bin_024_contig14_571_2424_+) or (bin_024_contig66_1483_2997_-)
2. ATP:nucleoside-diphosphate phosphatransferase
   ATP + dADP -> ADP + dATP  (cytosol)
   Genes: bin_024_contig58_14290_14712_+
Subsystem: adenosine deoxyribonucleotides de novo biosynthesis

1. GDPREDUCT-RXN
   GDP + a reduced thioredoxin -> dGDP + an oxidized thioredoxin + H2O  (cytosol)
   Genes: (bin_024_contig14_571_2424_+) or (bin_024_contig66_1483_2997_-)
2. ATP:nucleoside-diphosphate phosphatransferase
   ATP + dGDP -> ADP + dGTP  (cytosol)
   Genes: bin_024_contig58_14290_14712_+
Subsystem: guanosine deoxyribonucleotides de novo biosynthesis I

1. 4-Aminobutanoate:2-oxoglutarate aminotransferase
   4-aminobutanoate + 2-oxoglutarate -> succinate semialdehyde + L-glutamate  (cytosol)
2. Succinate-semialdehyde:NAD+ oxidoreductase
   succinate semialdehyde + H2O + NAD+ -> succinate + NADH + 2 H+  (cytosol)
   Genes: bin_024_contig44_60889_61782_-
Subsystem: 4-aminobutanoate degradation I

1. ATP:polyphosphate phosphotransferase
   ATP + long chain polyphosphate <-> ADP + long chain polyphosphate  (cytosol)
   Genes: (bin_024_contig44_55847_56680_+) or (bin_024_contig58_20636_22912_+)
2. Polyphosphate phosphohydrolase
   long chain polyphosphate + H2O -> long chain polyphosphate + phosphate  (cytosol)
   Genes: (bin_024_contig69_36337_37026_-) or (bin_024_contig69_35850_36362_-) or (bin_024_contig58_22834_24312_+)
Subsystem: polyphosphate metabolism

1. D-Mannitol:NAD+ 2-oxidoreductase
   N-Acetyl-D-glucosamine + ATP -> N-acetyl-D-glucosamine 6-phosphate + H+ + ADP  (cytosol)
   Genes: (bin_024_contig65_229024_229353_+) or (bin_024_contig44_18697_19653_+)
Subsystem: N-acetylglucosamine degradation II

1. chorismate:L-glutamine aminotransferase
   chorismate + L-glutamine -> 4-amino-4-deoxychorismate + L-glutamate  (cytosol)
   Genes: bin_024_contig69_60469_61065_+
2. 4-amino-4-deoxychorismate pyruvate-lyase
   4-amino-4-deoxychorismate -> H+ + 4-aminobenzoate + pyruvate  (cytosol)
Subsystem: 4-aminobenzoate biosynthesis

1. cytochrome oxidase bd
   2 a ubiquinol [cytosol] + dioxygen [cytosol] + 4 H+ [cytosol] -> 2 a ubiquinone [cytosol] + 4 H+ [extracellular] + 2 H2O [cytosol]
   Genes: (bin_024_contig75_26912_27658_-) or (bin_024_contig75_28033_29370_-)
2. NADH dehydrogenase (ubiquinone-8 )
   5 H+ [cytosol] + NADH [cytosol] + a ubiquinone [cytosol] <-> 4 H+ [extracellular] + NAD+ [cytosol] + a ubiquinol [cytosol]
   Genes: (bin_024_contig53_54312_54710_-) or (bin_024_contig65_217862_219043_-) or (bin_024_contig53_54829_55542_-)
Subsystem: NADH to cytochrome bd oxidase electron transfer I

1. cytochrome oxidase bd
   2 a ubiquinol [cytosol] + dioxygen [cytosol] + 4 H+ [cytosol] -> 2 a ubiquinone [cytosol] + 4 H+ [extracellular] + 2 H2O [cytosol]
   Genes: (bin_024_contig75_26912_27658_-) or (bin_024_contig75_28033_29370_-)
2. NADH dehydrogenase (ubiquinone-8 )
   a ubiquinone + NADH + H+ -> a ubiquinol + NAD+  (cytosol)
Subsystem: NADH to cytochrome bd oxidase electron transfer II

1. 1.8.4.8-RXN
   3'-phosphoadenylyl-sulfate + a reduced thioredoxin -> adenosine 3',5'-bisphosphate + sulfite + an oxidized thioredoxin + 2 H+  (cytosol)
   Genes: bin_024_contig81_69118_69798_+
2. hydrogen-sulfide:NADP+ oxidoreductase
   sulfite + 3 NADPH + 5 H+ -> hydrogen sulfide + 3 NADP+ + 3 H2O  (cytosol)
   Genes: (bin_024_contig90_6669_10595_+) or (bin_024_contig43_2401_2679_-)
Subsystem: assimilatory sulfate reduction I

1. 5-methyltetrahydropteroyltri-L-glutamate:L-homocysteine S-methyltransferase
   5-methyltetrahydropteroyl tri-L-glutamate + L-homocysteine -> tetrahydropteroyl tri-L-glutamate + L-methionine  (cytosol)
   Genes: (bin_024_contig13_13103_14131_-) or (bin_024_contig51_90758_91789_+) or (bin_024_contig51_91908_92732_+)
2. 5-Methyltetrahydrofolate:L-homocysteine S-methyltransferase
   L-homocysteine + a 5-methyltetrahydrofolate -> L-methionine + a tetrahydrofolate  (cytosol)
   Genes: bin_024_contig7_26088_29594_+
Subsystem: L-methionine biosynthesis III

1. UTP:alpha-D-glucose-1-phosphate uridylyltransferase
   α-D-glucopyranose 1-phosphate + UTP + H+ <-> UDP-α-D-glucose + diphosphate  (cytosol)
   Genes: (bin_024_contig93_71880_72134_+) or (bin_024_contig93_72220_72684_+)
2. alpha-D-Glucose 1-phosphate 1,6-phosphomutase
   α-D-glucopyranose 1-phosphate <-> D-glucopyranose 6-phosphate  (cytosol)
   Genes: (bin_024_contig91_21017_21529_-) or (bin_024_contig91_19884_20999_-)
Subsystem: UDP-alpha-D-glucose biosynthesis I

1. CDP-diacylglycerol-L-serine O-phosphatidyltransferase
   a CDP-diacylglycerol + L-serine -> CMP + a phosphatidylserine + H+  (cytosol)
   Genes: bin_024_contig75_23576_24316_-
2. PS decarboxylase
   a phosphatidylserine + H+ -> a phosphatidylethanolamine + CO2  (cytosol)
   Genes: bin_024_contig75_24434_25147_-
Subsystem: phosphatidylethanolamine biosynthesis I

1. L-Cysteine:2-oxoglutarate aminotransferase
   L-cysteine + 2-oxoglutarate <-> 2-oxo-3-sulfanylpropanoate + L-glutamate  (cytosol)
2. 3-mercaptopyruvate:cyanide sulfurtransferase
   2-oxo-3-sulfanylpropanoate + a reduced thioredoxin -> pyruvate + hydrogen sulfide + an oxidized thioredoxin  (cytosol)
   Genes: bin_024_contig93_44241_45074_+
Subsystem: L-cysteine degradation III

1. Endotoxin Synthesis (lauroyl transferase)
   a dodecanoyl-[acp] + α-Kdo-(2->4)-α-Kdo-(2->6)-lipid IVA (E. coli) -> α-Kdo-(2->4)-α-Kdo-(2->6)-(lauroyl)-lipid IVA (E. coli) + a soluble [acyl-carrier protein]  (cytosol)
   Genes: (bin_024_contig51_107550_108476_-) or (bin_024_contig71_6136_7164_+)
2. MYRISTOYLACYLTRAN-RXN
   a myristoyl-[acp] + α-Kdo-(2->4)-α-Kdo-(2->6)-(lauroyl)-lipid IVA (E. coli) -> α-D-Kdo-(2→4)-α-D-Kdo-(2→6)-lipid A (E. coli) + a soluble [acyl-carrier protein]  (cytosol)
Subsystem: (Kdo)2-lipid A biosynthesis I

1. 2.1.1.79-RXN
   S-adenosyl-L-methionine + a [phospholipid] cis-olefinic fatty acid -> a [phospholipid] fatty acid containing cyclopropane + S-adenosyl-L-homocysteine + H+  (cytosol)
   Genes: bin_024_contig75_2027_3235_+
Subsystem: cyclopropane fatty acid (CFA) biosynthesis

1. RXN-22488
   a fatty acyl-[acyl-carrier protein] + an α-Kdo-(2->4)-α-Kdo-(2->6)-[lipid IVA] -> an α-Kdo-(2->4)-α-Kdo-(2->6)-(acyl)-[lipid IVA] + a soluble [acyl-carrier protein]  (cytosol)
   Genes: (bin_024_contig51_107550_108476_-) or (bin_024_contig71_6136_7164_+)
2. RXN-22489
   a fatty acyl-[acyl-carrier protein] + an α-Kdo-(2->4)-α-Kdo-(2->6)-(acyl)-[lipid IVA] -> an α-Kdo-(2->4)-α-Kdo-(2->6)-(acyl)2-[lipid IVA] + a soluble [acyl-carrier protein]  (cytosol)
Subsystem: (Kdo)2-lipid A biosynthesis (generic)

1. ATP:L-threonyl,bicarbonate adenylyltransferase
   L-threonine + hydrogencarbonate + ATP -> (L-threonylcarbamoyl)adenylate + diphosphate + H2O  (cytosol)
   Genes: (bin_024_contig75_11195_11404_-) or (bin_024_contig75_11469_12209_-)
2. RXN-14570
   (L-threonylcarbamoyl)adenylate + an adenine37 in tRNA -> an N6-L-threonylcarbamoyladenine37 in tRNA + AMP + H+  (cytosol)
   Genes: (bin_024_contig73_13971_14264_-) or (bin_024_contig37_7454_8521_+)
Subsystem: N6-L-threonylcarbamoyladenosine37-modified tRNA biosynthesis

1. 5-methylthioadenosine deaminase
   H+ + S-methyl-5'-thioadenosine + H2O -> S-methyl-5'-thioinosine + ammonium  (cytosol)
   Genes: bin_024_contig65_171757_173064_+
2. MTI phosphorylase
   S-methyl-5'-thioinosine + phosphate -> hypoxanthine + S-methyl-5-thio-α-D-ribose 1-phosphate  (cytosol)
Subsystem: S-methyl-5'-thioadenosine degradation III

1. FMNH2:NADP+ oxidoreductase
   FMN + NADPH + 2 H+ -> FMNH2 + NADP+  (cytosol)
2. SsuD
   an alkylsulfonate + FMNH2 + dioxygen -> an aldehyde + sulfite + H2O + FMN + 2 H+  (cytosol)
   Genes: (bin_024_contig69_506_1648_+) or (bin_024_contig44_6439_6693_+) or (bin_024_contig113_7526_8332_+) or (bin_024_contig65_248522_249139_-) or (bin_024_contig44_5536_6069_+) or (bin_024_contig65_247959_248306_-) or (bin_024_contig44_6021_6332_+) or (bin_024_contig65_243640_244983_-)
Subsystem: two-component alkanesulfonate monooxygenase

1. L-Arginine amidinohydrolase
   H2O + L-arginine -> urea + L-ornithine  (cytosol)
2. L-Ornithine carboxy-lyase
   H+ + L-ornithine -> CO2 + putrescine  (cytosol)
   Genes: bin_024_contig21_14835_15974_-
Subsystem: putrescine biosynthesis III

1. L-Glutamine amidohydrolase
   L-glutamine + H2O -> L-glutamate + ammonia + H+  (cytosol)
   Genes: bin_024_contig7_63615_64553_-
Subsystem: L-glutamine degradation I

1. 5,10-Methenyltetrahydrofolate 5-hydrolase(decyclizing)
   a 5,10-methenyltetrahydrofolate + H2O <-> an N10-formyltetrahydrofolate + H+  (cytosol)
   Genes: (bin_024_contig65_162740_163234_-) or (bin_024_contig65_165152_166006_+) or (bin_024_contig91_15077_15868_-)
2. 10-Formyltetrahydrofolate:5'-phosphoribosylglycinamide
   an N10-formyltetrahydrofolate + N1-(5-phospho-β-D-ribosyl)glycinamide -> a tetrahydrofolate + N2-formyl-N1-(5-phospho-β-D-ribosyl)glycinamide + H+  (cytosol)
   Genes: bin_024_contig58_17987_18568_-
Subsystem: tetrahydrofolate salvage from 5,10-methenyltetrahydrofolate

1. Octaprenyl pyrophosphate synthase
   (2E,6E)-farnesyl diphosphate + 5 3-methylbut-3-en-1-yl diphosphate -> all-trans-octaprenyl diphosphate + 5 diphosphate  (cytosol)
   Genes: bin_024_contig3_8616_8876_-
Subsystem: octaprenyl diphosphate biosynthesis

1. cytochrome oxidase bd
   dioxygen [cytosol] + 5 H+ [cytosol] + 2 a ubiquinol [cytosol] -> 2 H2O [cytosol] + 2 a ubiquinone [cytosol] + 5 H+ [extracellular]
   Genes: bin_024_contig74_23_406_-
2. NADH dehydrogenase (ubiquinone-8 )
   a ubiquinone + NADH + H+ -> a ubiquinol + NAD+  (cytosol)
Subsystem: NADH to cytochrome bo oxidase electron transfer II

1. cytochrome oxidase bd
   dioxygen [cytosol] + 5 H+ [cytosol] + 2 a ubiquinol [cytosol] -> 2 H2O [cytosol] + 2 a ubiquinone [cytosol] + 5 H+ [extracellular]
   Genes: bin_024_contig74_23_406_-
2. sn-glycerol 3-phosphate:ubiquinone oxidoreductase
   a ubiquinone + sn-glycerol 3-phosphate -> a ubiquinol + glycerone phosphate  (cytosol)
   Genes: (bin_024_contig7_49345_49518_-) or (bin_024_contig7_49515_51053_-) or (bin_024_contig7_36448_38028_-)
Subsystem: glycerol-3-phosphate to cytochrome bo oxidase electron transfer

1. cytochrome oxidase bd
   dioxygen [cytosol] + 5 H+ [cytosol] + 2 a ubiquinol [cytosol] -> 2 H2O [cytosol] + 2 a ubiquinone [cytosol] + 5 H+ [extracellular]
   Genes: bin_024_contig74_23_406_-
2. RXN0-7008
   a ubiquinone + L-proline -> a ubiquinol + H+ + (S)-1-pyrroline-5-carboxylate  (cytosol)
   Genes: (bin_024_contig87_8741_9193_+) or (bin_024_contig87_8397_8744_+) or (bin_024_contig65_49066_52665_-) or (bin_024_contig87_5675_8440_+)
Subsystem: proline to cytochrome bo oxidase electron transfer

1. cytochrome oxidase bd
   dioxygen [cytosol] + 5 H+ [cytosol] + 2 a ubiquinol [cytosol] -> 2 H2O [cytosol] + 2 a ubiquinone [cytosol] + 5 H+ [extracellular]
   Genes: bin_024_contig74_23_406_-
2. NADH dehydrogenase (ubiquinone-8 )
   5 H+ [cytosol] + NADH [cytosol] + a ubiquinone [cytosol] <-> 4 H+ [extracellular] + NAD+ [cytosol] + a ubiquinol [cytosol]
   Genes: (bin_024_contig53_54312_54710_-) or (bin_024_contig65_217862_219043_-) or (bin_024_contig53_54829_55542_-)
Subsystem: NADH to cytochrome bo oxidase electron transfer I

1. cytochrome oxidase bd
   dioxygen [cytosol] + 5 H+ [cytosol] + 2 a ubiquinol [cytosol] -> 2 H2O [cytosol] + 2 a ubiquinone [cytosol] + 5 H+ [extracellular]
   Genes: bin_024_contig74_23_406_-
2. D-lactate dehydrogenase
   a ubiquinone + (R)-lactate -> a ubiquinol + pyruvate  (cytosol)
   Genes: bin_024_contig64_50111_51826_+
Subsystem: D-lactate to cytochrome bo oxidase electron transfer

1. uridine nucleosidase
   cytidine + H2O -> D-ribofuranose + cytosine  (cytosol)
   Genes: (bin_024_contig87_16356_16934_+) or (bin_024_contig87_15892_16359_+)
2. Cytosine aminohydrolase
   cytosine + H2O + H+ -> uracil + ammonium  (cytosol)
   Genes: (bin_024_contig65_155800_156489_-) or (bin_024_contig91_23359_23826_-)
Subsystem: pyrimidine ribonucleosides salvage III

1. THIOREDOXIN-RXN
   a reduced thioredoxin + an oxidized electron carrier -> an oxidized thioredoxin + a reduced two electron carrier  (cytosol)
2. NADP-thioredoxin reductase
   an oxidized thioredoxin + NADPH + H+ -> a reduced thioredoxin + NADP+  (cytosol)
   Genes: (bin_024_contig29_10021_10458_-) or (bin_024_contig102_7187_8161_-) or (bin_024_contig29_9483_9986_-)
Subsystem: thioredoxin pathway

1. ATP:CMP phosphotransferase
   ATP + CMP <-> ADP + CDP  (cytosol)
   Genes: bin_024_contig119_1173_1484_-
2. ATP:nucleoside-diphosphate phosphatransferase
   ATP + CDP -> ADP + CTP  (cytosol)
   Genes: bin_024_contig58_14290_14712_+
Subsystem: CMP phosphorylation

1. Glycol:NAD+ oxidoreductase
   ethylene glycol + NAD+ -> glycolaldehyde + NADH + H+  (cytosol)
2. glycolaldehyde:NAD+ oxidoreductase
   glycolaldehyde + H2O + NAD+ -> glycolate + NADH + 2 H+  (cytosol)
   Genes: bin_024_contig68_38778_40082_+
Subsystem: ethylene glycol degradation

1. guanosine hydrolase
   guanosine + H2O -> D-ribofuranose + guanine  (cytosol)
   Genes: (bin_024_contig81_42514_43149_+) or (bin_024_contig87_16356_16934_+) or (bin_024_contig51_106332_107510_+) or (bin_024_contig81_42201_42482_+) or (bin_024_contig87_15892_16359_+)
2. GMP:pyrophosphate phosphoribosyltransferase
   guanine + 5-phospho-α-D-ribose 1-diphosphate -> GMP + diphosphate  (cytosol)
Subsystem: guanine and guanosine salvage II

1. RXN-21561
   cytidylyl molybdenum cofactor (trioxo) + a cytidylyl molybdenum cofactor chaperone -> a [cytidylyl molybdenum cofactor chaperone]-cytidylyl molybdenum cofactor  (cytosol)
2. RXN-21560
   L-cysteine + a [cytidylyl molybdenum cofactor chaperone]-cytidylyl molybdenum cofactor + a reduced two electron carrier -> L-alanine + a [cytidylyl molybdenum cofactor chaperone]-cytidylyl molybdenum cofactor (sulfo-dioxo) + H2O + an oxidized electron carrier  (cytosol)
   Genes: (bin_024_contig93_9664_10905_+) or (bin_024_contig87_47296_48387_+) or (bin_024_contig87_48699_49496_+) or (bin_024_contig102_41715_42926_+) or (bin_024_contig87_49412_49789_+)
Subsystem: cytidylyl molybdenum cofactor sulfurylation

1. thiosulfate:cyanide sulfurtranserase
   thiosulfate + hydrogen cyanide -> 2 H+ + sulfite + thiocyanate  (cytosol)
   Genes: bin_024_contig93_44241_45074_+
Subsystem: thiosulfate disproportionation IV (rhodanese)

1. adenosine nucleosidase
   H2O + adenosine -> D-ribofuranose + adenine  (cytosol)
   Genes: (bin_024_contig87_16356_16934_+) or (bin_024_contig87_15892_16359_+)
2. AMP:pyrophosphate phosphoribosyltransferase
   adenine + 5-phospho-α-D-ribose 1-diphosphate -> AMP + diphosphate  (cytosol)
   Genes: (bin_024_contig87_21423_22004_-) or (bin_024_contig65_10259_10759_+)
Subsystem: adenine and adenosine salvage II

1. RXN-22486
   CMP-3-deoxy-β-D-manno-octulosonate + a lipid IVA -> an α-Kdo-(2→6)-[lipid IVA] + CMP + H+  (cytosol)
   Genes: (bin_024_contig71_4552_5274_+) or (bin_024_contig71_3953_4573_+)
2. RXN-22487
   CMP-3-deoxy-β-D-manno-octulosonate + an α-Kdo-(2→6)-[lipid IVA] -> an α-Kdo-(2->4)-α-Kdo-(2->6)-[lipid IVA] + CMP + H+  (cytosol)
   Genes: (bin_024_contig71_4552_5274_+) or (bin_024_contig71_3953_4573_+)
Subsystem: Kdo transfer to lipid IVA (generic)

1. IscS
   L-cysteine + an unsulfurated -> L-alanine + a sulfurated  (cytosol)
   Genes: (bin_024_contig93_9664_10905_+) or (bin_024_contig87_47296_48387_+) or (bin_024_contig87_48699_49496_+) or (bin_024_contig102_41715_42926_+) or (bin_024_contig87_49412_49789_+)
Subsystem: L-alanine biosynthesis III

1. L-Ornithine ammonia-lyase(cyclizing)
   L-ornithine -> L-proline + ammonium  (cytosol)
   Genes: bin_024_contig92_5643_6542_-
Subsystem: L-ornithine degradation I (L-proline biosynthesis)

1. UDPglucose 4-epimerase
   UDP-α-D-glucose <-> UDP-α-D-galactose  (cytosol)
   Genes: bin_024_contig92_42315_42971_+
Subsystem: UDP-alpha-D-galactose biosynthesis

1. ATP synthase (four protons for one ATP)
   ATP [cytosol] + H2O [cytosol] + 3 H+ [cytosol] <-> ADP [cytosol] + phosphate [cytosol] + 4 H+ [extracellular]
   Genes: (bin_024_contig68_20081_21457_+) or (bin_024_contig9_92_664_-)
Subsystem: ATP biosynthesis

1. 1,2-dihydroxy-5-(methylthio)pent-1-en-3-one:oxygen oxidoreductase
   1,2-dihydroxy-5-(methylsulfanyl)pent-1-en-3-one + dioxygen -> H+ + 3-(methylsulfanyl)propanoate + formate + carbon monoxide  (cytosol)
   Genes: bin_024_contig64_37296_37766_+
Subsystem: 3-methylthiopropanoate biosynthesis

1. TRANS-RXN-165
   an [HPr protein]-Nπ-phospho-L-histidine [cytosol] + D-Mannose [extracellular] -> D-mannopyranose 6-phosphate [cytosol] + an [HPr]-L-histidine [cytosol]
   Genes: bin_024_contig91_36954_37499_-
2. D-mannose-6-phosphate aldose-ketose-isomerase
   D-mannopyranose 6-phosphate <-> β-D-fructofuranose 6-phosphate  (cytosol)
   Genes: bin_024_contig21_6390_7796_+
Subsystem: D-mannose degradation I

1. 2-amino-2-deoxy-D-glucose-6-phosphate aminohydrolase (ketol isomerizing)
   α-D-glucosamine 6-phosphate + H2O <-> β-D-fructofuranose 6-phosphate + ammonium  (cytosol)
   Genes: (bin_024_contig65_222323_223093_-) or (bin_024_contig9_15825_16778_+)
2. N-Acetyl-D-glucosamine-6-phosphate amidohydrolase
   N-acetyl-D-glucosamine 6-phosphate + H2O -> D-glucosamine 6-phosphate + acetate  (cytosol)
   Genes: (bin_024_contig9_19342_20460_+) or (bin_024_contig9_15825_16778_+)
Subsystem: N-acetylglucosamine degradation I

1. 2-methyl-4-amino-5-hydroxymethylpyrimidine-diphosphate:2-(2-carboxy-4-methylthiazol-5-yl)ethyl phosphate 2-methyl-4-aminopyrimidine-5-methenyltransferase
   2-(2-carboxy-4-methylthiazol-5-yl)ethyl phosphate + 4-amino-2-methyl-5-(diphosphooxymethyl)pyrimidine + 2 H+ -> thiamine phosphate + CO2 + diphosphate  (cytosol)
   Genes: (bin_024_contig97_8366_8944_-) or (bin_024_contig19_6761_7366_-)
2. ATP:thiamin-phosphate phosphotransferase
   thiamine phosphate + ATP -> thiamine diphosphate + ADP  (cytosol)
   Genes: bin_024_contig30_17002_17949_+
Subsystem: thiamine diphosphate biosynthesis II (Bacillus)

1. thiamin phosphate synthase
   2-[(2R,5Z)-2-carboxy-4-methylthiazol-5(2H)-ylidene]ethyl phosphate + 4-amino-2-methyl-5-(diphosphooxymethyl)pyrimidine + 2 H+ -> thiamine phosphate + CO2 + diphosphate  (cytosol)
   Genes: (bin_024_contig97_8366_8944_-) or (bin_024_contig19_6761_7366_-)
2. ATP:thiamin-phosphate phosphotransferase
   thiamine phosphate + ATP -> thiamine diphosphate + ADP  (cytosol)
   Genes: bin_024_contig30_17002_17949_+
Subsystem: thiamine diphosphate biosynthesis I (E. coli)

1. L-aspartate:L-glutamine amido-ligase (AMP-forming)
   ATP + L-aspartate + L-glutamine + H2O -> AMP + diphosphate + L-asparagine + L-glutamate + H+  (cytosol)
   Genes: (bin_024_contig71_23808_24134_-) or (bin_024_contig71_24242_25030_-) or (bin_024_contig71_23336_23779_-)
Subsystem: L-asparagine biosynthesis I

1. L-Threonine acetaldehyde-lyase
   L-threonine <-> glycine + acetaldehyde  (cytosol)
   Genes: bin_024_contig91_15837_17132_+
Subsystem: glycine biosynthesis IV

1. SHIKIMATE-PQQ-RXN
   shikimate + a quinone -> 3-dehydroshikimate + a quinol  (cytosol)
   Genes: (bin_024_contig90_58209_58379_+) or (bin_024_contig90_57079_58200_+)
2. 3-Dehydroshikimate hydro-lyase
   3-dehydroshikimate -> protocatechuate + H2O  (cytosol)
Subsystem: shikimate degradation I

1. Catechol:oxygen 2,3-oxidoreductase(decyclizing)
   catechol + dioxygen -> (2Z,4E)-2-hydroxy-6-oxohexa-2,4-dienoate + H+  (cytosol)
   Genes: (bin_024_contig63_16635_17384_+) or (bin_024_contig80_8478_8954_+)
2. 2-hydroxy-6-oxohepta-2,4-dienoate hydrolase
   (2Z,4E)-2-hydroxy-6-oxohexa-2,4-dienoate + H2O -> (2Z)-2-hydroxypenta-2,4-dienoate + formate + H+  (cytosol)
Subsystem: catechol degradation to 2-hydroxypentadienoate I

1. Xanthosine:orthophosphate ribosyltransferase
   xanthosine + phosphate <-> xanthine + α-D-ribose-1-phosphate  (cytosol)
2. XMP:pyrophosphate phosphoribosyltransferase
   xanthine + 5-phospho-α-D-ribose 1-diphosphate -> XMP + diphosphate  (cytosol)
   Genes: bin_024_contig8_5910_6416_+
Subsystem: xanthine and xanthosine salvage

1. serine O-acetyltransferase
   L-serine + acetyl-CoA -> O-acetyl-L-serine + CoA  (cytosol)
   Genes: bin_024_contig89_2914_3690_-
2. O3-Acetyl-L-serine acetate-lyase (adding hydrogen sulfide)
   O-acetyl-L-serine + hydrogen sulfide -> L-cysteine + acetate + H+  (cytosol)
   Genes: (bin_024_contig79_10688_11731_-) or (bin_024_contig52_46560_47561_+) or (bin_024_contig114_32112_33107_+)
Subsystem: L-cysteine biosynthesis I

1. ACID-PHOSPHATASE-RXN
   H2O + a phosphate monoester -> an alcohol + phosphate  (cytosol)
   Genes: (bin_024_contig79_22668_23453_+) or (bin_024_contig6_8381_8857_+)
Subsystem: phosphate acquisition

1. 1D-myo-inositol-3-phosphate lyase (isomerizing)
   D-glucopyranose 6-phosphate -> 1D-myo-inositol 3-monophosphate  (cytosol)
2. 1D-myo-Inositol 3-phosphate phosphahydrolase
   1D-myo-inositol 3-monophosphate + H2O -> myo-inositol + phosphate  (cytosol)
   Genes: (bin_024_contig97_2836_3663_-) or (bin_024_contig93_49371_49829_-) or (bin_024_contig7_85624_86418_+)
Subsystem: myo-inositol biosynthesis

1. Cytidine aminohydrolase
   H+ + H2O + cytidine -> uridine + ammonium  (cytosol)
   Genes: bin_024_contig58_31130_31522_+
2. uridine nucleosidase
   uridine + H2O -> D-ribofuranose + uracil  (cytosol)
   Genes: (bin_024_contig87_16356_16934_+) or (bin_024_contig87_15892_16359_+)
Subsystem: pyrimidine ribonucleosides salvage II

1. CTP:molybdenum cofactor cytidylyltransferase
   MoO2-molybdopterin cofactor + CTP + H+ -> cytidylyl molybdenum cofactor (dioxo) + diphosphate  (cytosol)
   Genes: bin_024_contig21_7876_8466_-
Subsystem: cytidylyl molybdenum cofactor biosynthesis

1. RXN-16457
   MoO2-molybdopterin cofactor + molybdopterin + H+ -> bis(molybdenum cofactor) + H2O  (cytosol)
2. RXN-16456
   bis(molybdenum cofactor) + 2 GTP + 2 H+ -> bis(guanylyl molybdopterin) cofactor + 2 diphosphate  (cytosol)
Subsystem: bis(guanylyl molybdenum cofactor) biosynthesis

1. L-leucyl-tRNA:protein leucyltransferase
   an L-leucyl-[tRNALeu] + an N-terminal L-lysyl-[protein] -> a [protein] N-terminal L-leucyl-L-lysine + a tRNALeu + H+  (cytosol)
   Genes: bin_024_contig53_37012_37518_+
2. RXN-17846
   an L-leucyl-[tRNALeu] + an N-terminal arginyl-[protein] -> a [protein] N-terminal L-leucyl-L-arginine + a tRNALeu + H+  (cytosol)
   Genes: bin_024_contig53_37012_37518_+
Subsystem: N-end rule pathway I (prokaryotic)

1. RXN-21295
   bis(tungstenpterin) cofactor + 2 GTP + 2 H+ -> bis(guanylyl tungstenpterin) cofactor + 2 diphosphate  (cytosol)
   Genes: bin_024_contig21_12298_13125_+
Subsystem: bis(guanylyl tungstenpterin) cofactor biosynthesis

1. GTP:molybdenum cofactor guanylyltransferase
   MoO2-molybdopterin cofactor + GTP + H+ -> guanylyl molybdenum cofactor + diphosphate  (cytosol)
   Genes: bin_024_contig21_12298_13125_+
Subsystem: guanylyl molybdenum cofactor biosynthesis

1. 5-amino-1-(5-phospho-D-ribosyl)imidazole formate-lyase (decarboxylating, 4-amino-2-methyl-5-phosphomethylpyrimidine-forming)
   S-adenosyl-L-methionine + 5-amino-1-(5-phospho-β-D-ribosyl)imidazole -> 4-amino-2-methyl-5-(phosphooxymethyl)pyrimidine + 5'-deoxyadenosine + L-methionine + formate + carbon monoxide + 3 H+  (cytosol)
   Genes: bin_024_contig53_18887_20740_+
2. ATP:4-amino-2-methyl-5-phosphomethylpyrimidine phosphotransferase
   4-amino-2-methyl-5-(phosphooxymethyl)pyrimidine + ATP -> 4-amino-2-methyl-5-(diphosphooxymethyl)pyrimidine + ADP  (cytosol)
   Genes: (bin_024_contig68_18898_19176_+) or (bin_024_contig68_18467_18901_+)
Subsystem: 4-amino-2-methyl-5-diphosphomethylpyrimidine biosynthesis

1. Taurine, 2-oxoglutarate:O2 oxidoreductase (sulfite-forming)
   taurine + 2-oxoglutarate + dioxygen -> H+ + sulfite + 2-aminoacetaldehyde + succinate + CO2  (cytosol)
   Genes: bin_024_contig20_51929_52801_+
Subsystem: taurine degradation IV

1. Acetyl-CoA:L-homoserine O-acetyltransferase
   L-homoserine + acetyl-CoA -> O-acetyl-L-homoserine + CoA  (cytosol)
   Genes: (bin_024_contig13_4822_5622_+) or (bin_024_contig13_4374_4721_+) or (bin_024_contig108_2236_3558_-)
2. O-Acetyl-L-homoserine acetate-lyase (adding methanethiol)
   O-acetyl-L-homoserine + hydrogen sulfide -> H+ + L-homocysteine + acetate  (cytosol)
Subsystem: L-homocysteine biosynthesis

1. ATP:D-Gluconate 6-phosphotransferase
   ATP + D-gluconate -> H+ + D-gluconate 6-phosphate + ADP  (cytosol)
   Genes: (bin_024_contig68_35971_36663_+) or (bin_024_contig68_35234_35974_+) or (bin_024_contig68_36651_37229_+)
Subsystem: D-gluconate degradation

1. GDPmannose 4,6-hydro-lyase
   GDP-α-D-mannose -> GDP-4-dehydro-α-D-rhamnose + H2O  (cytosol)
   Genes: (bin_024_contig96_12316_13089_+) or (bin_024_contig52_35350_35766_+) or (bin_024_contig52_34841_35323_+)
2. GDP-6-deoxy-D-mannose:NAD+ 4-oxidoreductase
   GDP-4-dehydro-α-D-rhamnose + NAD(P)H + H+ -> GDP-α-D-rhamnose + NAD(P)+  (cytosol)
   Genes: (bin_024_contig9_23223_24035_-) or (bin_024_contig52_36257_36742_+) or (bin_024_contig96_13099_14010_+)
Subsystem: GDP-D-rhamnose biosynthesis

1. UDPglucose:NAD+ oxidoreductase
   UDP-α-D-glucose + H2O + 2 NAD+ -> UDP-α-D-glucuronate + 2 NADH + 3 H+  (cytosol)
   Genes: bin_024_contig81_99478_100803_-
Subsystem: UDP-alpha-D-glucuronate biosynthesis (from UDP-glucose)

1. ATP:4-amino-5-hydroxymethyl-2-methylpyrimidine 5-phosphotransferase
   ATP + 4-amino-2-methyl-5-pyrimidinemethanol -> H+ + ADP + 4-amino-2-methyl-5-(phosphooxymethyl)pyrimidine  (cytosol)
   Genes: (bin_024_contig68_18898_19176_+) or (bin_024_contig68_18467_18901_+)
2. ATP:4-amino-2-methyl-5-phosphomethylpyrimidine phosphotransferase
   4-amino-2-methyl-5-(phosphooxymethyl)pyrimidine + ATP -> 4-amino-2-methyl-5-(diphosphooxymethyl)pyrimidine + ADP  (cytosol)
   Genes: (bin_024_contig68_18898_19176_+) or (bin_024_contig68_18467_18901_+)
Subsystem: hydroxymethylpyrimidine salvage

1. RXN-18338
   protoheme + 3 dioxygen + 3 a reduced two electron carrier + 2 H+ -> biliverdin-IX β + Fe2+ + carbon monoxide + 3 an oxidized electron carrier + 3 H2O  (cytosol)
   Genes: (bin_024_contig7_42362_42841_-) or (bin_024_contig112_3624_4130_-)
2. RXN-18339
   protoheme + 3 dioxygen + 3 a reduced two electron carrier + 2 H+ -> biliverdin-IX δ + Fe2+ + carbon monoxide + 3 an oxidized electron carrier + 3 H2O  (cytosol)
   Genes: (bin_024_contig7_42362_42841_-) or (bin_024_contig112_3624_4130_-)
Subsystem: heme degradation III

1. ATP:sulfate adenylyltransferase
   H+ + sulfate + ATP -> adenosine 5'-phosphosulfate + diphosphate  (cytosol)
   Genes: (bin_024_contig81_69813_70643_+) or (bin_024_contig81_70645_72525_+)
2. ATP:adenylylsulfate 3'-phosphotransferase
   adenosine 5'-phosphosulfate + ATP -> H+ + 3'-phosphoadenylyl-sulfate + ADP  (cytosol)
   Genes: bin_024_contig81_70645_72525_+
Subsystem: sulfate activation for sulfonation

1. ATP:D-ribose-5-phosphate pyrophosphotransferase
   D-ribose 5-phosphate + ATP -> H+ + 5-phospho-α-D-ribose 1-diphosphate + AMP  (cytosol)
   Genes: bin_024_contig81_5842_6774_-
Subsystem: PRPP biosynthesis

1. UDPglucose:D-glucose-6-phosphate 1-alpha-D-glucosyltransferase
   UDP-α-D-glucose + D-glucopyranose 6-phosphate -> α,α-trehalose 6-phosphate + UDP + H+  (cytosol)
   Genes: bin_024_contig66_5375_6712_+
2. Trehalose-6-phosphate phosphohydrolase
   α,α-trehalose 6-phosphate + H2O -> α,α-trehalose + phosphate  (cytosol)
   Genes: bin_024_contig66_3946_5199_+
Subsystem: trehalose biosynthesis I

1. Dimethylallyl-diphosphate:isopentenyl-diphosphate
   prenyl diphosphate + 3-methylbut-3-en-1-yl diphosphate -> geranyl diphosphate + diphosphate  (cytosol)
   Genes: bin_024_contig112_10471_11190_+
2. Geranyl-diphosphate:isopentenyl-diphosphate geranyltrans-transferase
   geranyl diphosphate + 3-methylbut-3-en-1-yl diphosphate -> (2E,6E)-farnesyl diphosphate + diphosphate  (cytosol)
   Genes: bin_024_contig112_10471_11190_+
Subsystem: trans, trans-farnesyl diphosphate biosynthesis

1. Dimethylallyl-diphosphate:isopentenyl-diphosphate
   prenyl diphosphate + 3-methylbut-3-en-1-yl diphosphate -> geranyl diphosphate + diphosphate  (cytosol)
   Genes: bin_024_contig112_10471_11190_+
Subsystem: geranyl diphosphate biosynthesis

1. (S,S)-Butane-2,3-diol:NAD+ oxidoreductase
   (S,S)-2,3-butanediol + NAD+ <-> (S)-acetoin + NADH + H+  (cytosol)
   Genes: (bin_024_contig89_15194_15739_-) or (bin_024_contig7_95644_96543_+)
Subsystem: (S,S)-butanediol biosynthesis

1. (S,S)-Butane-2,3-diol:NAD+ oxidoreductase
   (S,S)-2,3-butanediol + NAD+ <-> (S)-acetoin + NADH + H+  (cytosol)
   Genes: (bin_024_contig89_15194_15739_-) or (bin_024_contig7_95644_96543_+)
Subsystem: (S,S)-butanediol degradation

1. sulfide:quinone oxidoreductase
   hydrogen sulfide + an electron-transfer quinone -> a polysulfide + an electron-transfer quinol  (cytosol)
   Genes: (bin_024_contig51_82120_83787_-) or (bin_024_contig52_149448_151133_-) or (bin_024_contig81_43188_44423_+)
Subsystem: sulfide oxidation I (to sulfur globules)

1. hydrogen-peroxide:hydrogen-peroxide oxidoreductase
   2 hydrogen peroxide -> 2 H2O + dioxygen  (cytosol)
   Genes: bin_024_contig10_3895_4914_+
2. Superoxide:superoxide oxidoreductase
   2 superoxide + 2 H+ -> hydrogen peroxide + dioxygen  (cytosol)
   Genes: (bin_024_contig62_8736_9344_-) or (bin_024_contig108_56589_57023_+)
Subsystem: superoxide radicals degradation

1. RXN-17951
   glyphosate + dioxygen + H2O -> (aminomethyl)phosphonate + glyoxylate + hydrogen peroxide  (cytosol)
   Genes: bin_024_contig19_8393_9361_-
Subsystem: glyphosate degradation II

1. Maltose alpha-D-glucosylmutase
   α-maltose <-> α,α-trehalose  (cytosol)
   Genes: bin_024_contig9_20477_22222_-
Subsystem: trehalose biosynthesis IV